# Biosynthesis of secondary metabolites - Gamma proteobacterium HdN1 (part 2 of 2)
KEGG pathway gpb01110
Organism: Gamma proteobacterium HdN1 (Prokaryotes > Bacteria > other Gammaproteobacteria > unclassified Gammaproteobacteria)
The steps and any description are KEGG's general ones. This genome's genes are matched to them by orthology.

Further reactions:
* L-Glutamate + L-Cysteine => gamma-L-Glutamyl-L-cysteine. ATP + L-Glutamate + L-Cysteine <=> ADP + Orthophosphate + gamma-L-Glutamyl-L-cysteine (R00894, EC 6.3.2.2). Catalysed by glutamate---cysteine ligase: gshA (HDN1F_35850).
* trans,trans-Farnesyl diphosphate <=> di-trans,poly-cis-Undecaprenyl diphosphate. trans,trans-Farnesyl diphosphate + 8 Isopentenyl diphosphate <=> di-trans,poly-cis-Undecaprenyl diphosphate + 8 Diphosphate (R06447, EC 2.5.1.31). Catalysed by undecaprenyl diphosphate synthase: uppS (HDN1F_28240).
* trans,trans-Farnesyl diphosphate <=> all-trans-Octaprenyl diphosphate. trans,trans-Farnesyl diphosphate + 5 Isopentenyl diphosphate <=> all-trans-Octaprenyl diphosphate + 5 Diphosphate (R09248, EC 2.5.1.90). Catalysed by octaprenyl-diphosphate synthase: ispB (HDN1F_13840).
* Lanosterol <=> 4,4-Dimethyl-5alpha-cholesta-8,14,24-trien-3beta-ol. Lanosterol + 6 Reduced ferredoxin + 6 H+ + 3 Oxygen <=> 4,4-Dimethyl-5alpha-cholesta-8,14,24-trien-3beta-ol + Formate + 6 Oxidized ferredoxin + 4 H2O (R12323, EC 1.14.15.36). Catalysed by sterol 14alpha-demethylase: cyp51.
* Acyl-carrier protein + Malonyl-CoA <=> Malonyl-[acyl-carrier protein]. Malonyl-CoA + Acyl-carrier protein <=> CoA + Malonyl-[acyl-carrier protein] (R01626, EC 2.3.1.39). Catalysed by [acyl-carrier-protein] S-malonyltransferase: fabD (HDN1F_33290).
* Acetyl-CoA <=> Malonyl-CoA. ATP + Acetyl-CoA + HCO3- <=> ADP + Orthophosphate + Malonyl-CoA (R00742, EC 6.4.1.2). Catalysed by acetyl-CoA carboxylase, biotin carboxylase subunit: accC (HDN1F_26730); acetyl-CoA carboxylase carboxyl transferase subunit alpha: accA (HDN1F_28360); acetyl-CoA carboxylase carboxyl transferase subunit beta: accD (HDN1F_16300); acetyl-CoA carboxylase biotin carboxyl carrier protein: accB (HDN1F_26740).
* Acetaldehyde <=> Acetate. Acetaldehyde + NAD+ + H2O <=> Acetate + NADH + H+ (R00710, EC 1.2.1.3). Catalysed by aldehyde dehydrogenase (NAD+): HDN1F_26850.
* Acetate <=> Acetyl-CoA. ATP + Acetate + CoA <=> AMP + Diphosphate + Acetyl-CoA (R00235, EC 6.2.1.1). Catalysed by acetyl-CoA synthetase: acsA (HDN1F_19980).
* Propanoyl-CoA + Acetyl-CoA <=> 2-Methylacetoacetyl-CoA. Propanoyl-CoA + Acetyl-CoA <=> CoA + 2-Methylacetoacetyl-CoA (R00927, EC 2.3.1.16). Catalysed by acetyl-CoA acyltransferase: HDN1F_02510, HDN1F_27460, HDN1F_00460, fadA.
* Malonyl-CoA <=> Dodecanoyl-[acyl-carrier protein]. Malonyl-CoA + Acetyl-CoA <=> Dodecanoyl-[acyl-carrier protein] (R11671). Catalysed by 3-oxoacyl-[acyl-carrier protein] reductase: HDN1F_02590, fabG1 (HDN1F_24740), HDN1F_28110, fabG2 (HDN1F_32070), HDN1F_33300; [acyl-carrier-protein] S-malonyltransferase: fabD.
* 4-Hydroxybenzoyl-CoA <=> 4-Hydroxybenzoate. 4-Hydroxybenzoyl-CoA + H2O <=> 4-Hydroxybenzoate + CoA (R01301, EC 3.1.2.23). Catalysed by 4-hydroxybenzoyl-CoA thioesterase: HDN1F_32790.
* Oxaloacetate <=> Phosphoenolpyruvate. ATP + Oxaloacetate <=> ADP + Phosphoenolpyruvate + CO2 (R00341, EC 4.1.1.49). Catalysed by phosphoenolpyruvate carboxykinase (ATP): pckA (HDN1F_18980).
* Pyruvate <=> Phosphoenolpyruvate. ATP + Pyruvate + H2O <=> AMP + Phosphoenolpyruvate + Orthophosphate (R00199, EC 2.7.9.2). Catalysed by pyruvate, water dikinase: ppsA (HDN1F_16850).
* Pyruvate <=> Phosphoenolpyruvate. ATP + Pyruvate <=> ADP + Phosphoenolpyruvate (R00200, EC 2.7.1.40). Catalysed by pyruvate kinase: pykA (HDN1F_15030).
* Pyruvate <=> Acetyl-CoA. Pyruvate + CoA + NAD+ <=> Acetyl-CoA + CO2 + NADH + H+ (R00209, EC 1.2.1.104). Catalysed by pyruvate dehydrogenase E1 component: aceE (HDN1F_07690); dihydrolipoyl dehydrogenase: lpdG; pyruvate dehydrogenase E2 component (dihydrolipoyllysine-residue acetyltransferase): aceF (HDN1F_07700).
* Pyruvate <=> Acetyl-CoA. 2 Reduced ferredoxin + Acetyl-CoA + CO2 + 2 H+ <=> 2 Oxidized ferredoxin + Pyruvate + CoA (R01196, EC 1.2.7.11). Catalysed by 2-oxoglutarate/2-oxoacid ferredoxin oxidoreductase subunit alpha: korA (HDN1F_09550); 2-oxoglutarate/2-oxoacid ferredoxin oxidoreductase subunit beta: korB (HDN1F_09560).
* (S)-4-Hydroxymandelate <=> 4-Hydroxyphenylglyoxylate. (S)-4-Hydroxymandelate + Oxygen <=> 4-Hydroxyphenylglyoxylate + Hydrogen peroxide (R06633, EC 1.1.3.46). Catalysed by 4-hydroxymandelate oxidase: HDN1F_36910.
* L-Tyrosine <=> 3-(4-Hydroxyphenyl)pyruvate. L-Tyrosine + 2-Oxoglutarate <=> 3-(4-Hydroxyphenyl)pyruvate + L-Glutamate (R00734, EC 2.6.1.57, 2.6.1.9). Catalysed by histidinol-phosphate aminotransferase: hisC, HDN1F_10270; aromatic-amino-acid transaminase: tyrB.
* Dimethylallyl diphosphate <=> tRNA containing 6-isopentenyladenosine. Dimethylallyl diphosphate + tRNA adenine <=> Diphosphate + tRNA containing 6-isopentenyladenosine (R01122, EC 2.5.1.75). Catalysed by tRNA dimethylallyltransferase: miaA (HDN1F_21130).
* Dimethylallyl diphosphate <=> 1-Hydroxy-2-methyl-2-butenyl 4-diphosphate. Dimethylallyl diphosphate + 2 Oxidized ferredoxin + H2O <=> 1-Hydroxy-2-methyl-2-butenyl 4-diphosphate + 2 Reduced ferredoxin + 2 H+ (R08210, EC 1.17.7.4). Catalysed by 4-hydroxy-3-methylbut-2-en-1-yl diphosphate reductase: ispH.
* Isochorismate <=> Salicylate. Isochorismate <=> Salicylate + Pyruvate (R06602, EC 4.2.99.21). Catalysed by isochorismate pyruvate lyase: HDN1F_30050.
* L-Valine <=> 3-Methyl-2-oxobutanoic acid. L-Valine + Pyruvate <=> 3-Methyl-2-oxobutanoic acid + L-Alanine (R01215, EC 2.6.1.66). Catalysed by alanine-synthesizing transaminase: HDN1F_13530.
* 2-Oxoglutarate <=> Succinyl-CoA. 2 Reduced ferredoxin + Succinyl-CoA + CO2 + 2 H+ <=> 2 Oxidized ferredoxin + 2-Oxoglutarate + CoA (R01197, EC 1.2.7.11, 1.2.7.3). Catalysed by 2-oxoglutarate/2-oxoacid ferredoxin oxidoreductase subunit alpha: korA; 2-oxoglutarate/2-oxoacid ferredoxin oxidoreductase subunit beta: korB.
* 2-Oxoglutarate <=> Succinyl-CoA. 2-Oxoglutarate + CoA + NAD+ <=> Succinyl-CoA + CO2 + NADH + H+ (R08549, EC 1.2.1.105). Catalysed by 2-oxoglutarate dehydrogenase E1 component: sucA (HDN1F_15600); dihydrolipoyl dehydrogenase: lpdG; 2-oxoglutarate dehydrogenase E2 component (dihydrolipoamide succinyltransferase): sucB (HDN1F_15610).
* L-Glutamate <=> 2-Oxoglutarate. 2 L-Glutamate + NADP+ <=> L-Glutamine + 2-Oxoglutarate + NADPH + H+ (R00114, EC 1.4.1.13). Catalysed by glutamate synthase (NADPH) large chain: glsI (HDN1F_30710); glutamate synthase (NADPH) small chain: gltD (HDN1F_30700).
* L-Glutamate <=> L-Glutamyl 5-phosphate. ATP + L-Glutamate <=> ADP + L-Glutamyl 5-phosphate (R00239, EC 2.7.2.11). Catalysed by glutamate 5-kinase: proB (HDN1F_03210).
* L-Glutamate <=> N-Acetyl-L-glutamate. Acetyl-CoA + L-Glutamate <=> CoA + N-Acetyl-L-glutamate (R00259, EC 2.3.1.1). Catalysed by glutamate N-acetyltransferase / amino-acid N-acetyltransferase: argJ (HDN1F_06800); amino-acid N-acetyltransferase: argA (HDN1F_19680).
* N-Acetyl-L-glutamate <=> N-Acetyl-L-glutamate 5-phosphate. ATP + N-Acetyl-L-glutamate <=> ADP + N-Acetyl-L-glutamate 5-phosphate (R02649, EC 2.7.2.8). Catalysed by acetylglutamate kinase: argB (HDN1F_05210).
* L-Glutamate + L-Aspartate 4-semialdehyde <=> 2-Oxoglutarate + L-2,4-Diaminobutanoate (R06977, EC 2.6.1.76). Catalysed by diaminobutyrate-2-oxoglutarate transaminase: ectB (HDN1F_15280), ectB (HDN1F_30590).
* Uroporphyrinogen I <=> Coproporphyrinogen I. Uroporphyrinogen I <=> Coproporphyrinogen I + 4 CO2 (R04972, EC 4.1.1.37). Catalysed by uroporphyrinogen decarboxylase: hemE.
* Protoporphyrin <=> Magnesium protoporphyrin. ATP + Protoporphyrin + Magnesium cation + H2O <=> ADP + Orthophosphate + Magnesium protoporphyrin + 2 H+ (R03877, EC 6.6.1.1). Catalysed by magnesium chelatase subunit I: chII (HDN1F_26370).
* 3-Phospho-D-glycerate <=> 3-Phospho-D-glyceroyl phosphate. ATP + 3-Phospho-D-glycerate <=> ADP + 3-Phospho-D-glyceroyl phosphate (R01512, EC 2.7.2.3). Catalysed by phosphoglycerate kinase: HDN1F_36440.
* 3-Phospho-D-glycerate <=> 3-Phosphonooxypyruvate. 3-Phospho-D-glycerate + NAD+ <=> 3-Phosphonooxypyruvate + NADH + H+ (R01513, EC 1.1.1.95). Catalysed by D-3-phosphoglycerate dehydrogenase / 2-oxoglutarate reductase: serA (HDN1F_04140).
* L-Serine <=> Pyruvate. L-Serine <=> Pyruvate + Ammonia (R00220, EC 4.3.1.19). Catalysed by threonine dehydratase: ilvA (HDN1F_01190).
* L-Serine <=> O-Phospho-L-serine. O-Phospho-L-serine + H2O <=> L-Serine + Orthophosphate (R00582, EC 3.1.3.3). Catalysed by phosphoserine phosphatase: HDN1F_07860, serB (HDN1F_08540), HDN1F_30970; phosphoserine / homoserine phosphotransferase: thrH.
* O-Phospho-L-serine <=> 3-Phosphonooxypyruvate. O-Phospho-L-serine + 2-Oxoglutarate <=> 3-Phosphonooxypyruvate + L-Glutamate (R04173, EC 2.6.1.52). Catalysed by phosphoserine aminotransferase: serC (HDN1F_10250).
* L-Cystathionine <=> L-Homocysteine. L-Cystathionine + H2O <=> L-Homocysteine + Ammonia + Pyruvate (R01286, EC 4.4.1.13). Catalysed by cysteine-S-conjugate beta-lyase: patB (HDN1F_08010).
* L-Homocysteine <=> L-Methionine. 5-Methyltetrahydrofolate + L-Homocysteine <=> Tetrahydrofolate + L-Methionine (R00946, EC 2.1.1.13). Catalysed by 5-methyltetrahydrofolate--homocysteine methyltransferase: metH (HDN1F_16730).
* 2-(2'-Methylthio)ethylmalic acid <=> 3-(2'-Methylthio)ethylmalic acid (R08620, EC 4.2.1.170). Catalysed by 3-isopropylmalate/(R)-2-methylmalate dehydratase large subunit: leuC.
* 2-Oxo-5-methylthiopentanoic acid <=> Homomethionine. 2-Oxo-5-methylthiopentanoic acid + L-Amino acid <=> Homomethionine + 2-Oxo acid (R08622, EC 2.6.1.-). Catalysed by branched-chain amino acid aminotransferase: ilvE.
* L-Homocysteine <=> L-Methionine. 5-Methyltetrahydropteroyltri-L-glutamate + L-Homocysteine <=> Tetrahydropteroyltri-L-glutamate + L-Methionine (R04405, EC 2.1.1.14). Catalysed by 5-methyltetrahydropteroyltriglutamate--homocysteine methyltransferase: METE (HDN1F_18430).
* 2-Phospho-D-glycerate <=> Phosphoenolpyruvate. 2-Phospho-D-glycerate <=> Phosphoenolpyruvate + H2O (R00658, EC 4.2.1.11). Catalysed by enolase 1/2/3: eno (HDN1F_28590).
* 2-Phospho-D-glycerate <=> 3-Phospho-D-glycerate (R01518, EC 5.4.2.12). Catalysed by 2,3-bisphosphoglycerate-independent phosphoglycerate mutase: gpmI (HDN1F_07300).
* Ammonia <=> L-Glutamine. L-Glutamine + H2O <=> L-Glutamate + Ammonia (R00256, EC 6.3.5.5). Catalysed by carbamoyl-phosphate synthase large subunit: carB, HDN1F_27290; carbamoyl-phosphate synthase small subunit: carA.
* L-Proline <=> (S)-1-Pyrroline-5-carboxylate. L-Proline + NAD+ <=> (S)-1-Pyrroline-5-carboxylate + NADH + H+ (R01248, EC 1.5.1.2). Catalysed by pyrroline-5-carboxylate reductase: proC (HDN1F_37310).
* L-Proline <=> (S)-1-Pyrroline-5-carboxylate. L-Proline + NADP+ <=> (S)-1-Pyrroline-5-carboxylate + NADPH + H+ (R01251, EC 1.5.1.2). Catalysed by pyrroline-5-carboxylate reductase: proC.
* L-Proline <=> (S)-1-Pyrroline-5-carboxylate. L-Proline + Quinone <=> (S)-1-Pyrroline-5-carboxylate + Hydroquinone (R01253, EC 1.5.5.2). Catalysed by RHH-type transcriptional regulator, proline utilization regulon repressor / proline dehydrogenase / delta 1-pyrroline-5-carboxylate dehydrogenase: putA (HDN1F_24570).
* ATP + Glycerol <=> ADP + sn-Glycerol 3-phosphate (R00847, EC 2.7.1.30). Catalysed by glycerol kinase: HDN1F_32240.
* Links D-Glyceraldehyde and D-Glycerate. D-Glyceraldehyde + NAD+ + H2O <=> D-Glycerate + NADH + H+ (R01752, EC 1.2.1.3). Catalysed by aldehyde dehydrogenase (NAD+): HDN1F_26850.
* Links Triacylglycerol and 1,2-Diacyl-sn-glycerol. Triacylglycerol + H2O <=> 1,2-Diacyl-sn-glycerol + Fatty acid (R02250, EC 3.1.1.3). Catalysed by triacylglycerol lipase: HDN1F_08330, HDN1F_22620; TAG lipase / steryl ester hydrolase / phospholipase A2 / LPA acyltransferase: HDN1F_03120.
* CDP-diacylglycerol <=> Phosphatidylserine. CDP-diacylglycerol + L-Serine <=> CMP + Phosphatidylserine (R01800, EC 2.7.8.8). Catalysed by CDP-diacylglycerol---serine O-phosphatidyltransferase: pssA (HDN1F_03480).
* Phosphatidylserine <=> Phosphatidylethanolamine. Phosphatidylserine <=> Phosphatidylethanolamine + CO2 (R02055, EC 4.1.1.65). Catalysed by phosphatidylserine decarboxylase: psd (HDN1F_18880).
* Phosphatidate <=> CDP-diacylglycerol. CTP + Phosphatidate <=> Diphosphate + CDP-diacylglycerol (R01799, EC 2.7.7.41). Catalysed by phosphatidate cytidylyltransferase: HDN1F_07730, cdsA (HDN1F_28250).
* Phosphatidate <=> 1-Acyl-sn-glycerol 3-phosphate. Phosphatidate + CoA <=> 1-Acyl-sn-glycerol 3-phosphate + Acyl-CoA (R02241, EC 2.3.1.51). Catalysed by 1-acyl-sn-glycerol-3-phosphate acyltransferase: HDN1F_00050; TAG lipase / steryl ester hydrolase / phospholipase A2 / LPA acyltransferase: HDN1F_03120.
* Links Triacylglycerol and 1,2-Diacyl-sn-glycerol. Triacylglycerol + CoA <=> 1,2-Diacyl-sn-glycerol + Acyl-CoA (R02251, EC 2.3.1.20). Catalysed by wax synthase / diacylglycerol O-acyltransferase: HDN1F_02520, HDN1F_11820, HDN1F_14550, HDN1F_27660, HDN1F_29500.
* Phosphatidylcholine <=> (9Z,12Z,15Z)-Octadecatrienoic acid. Phosphatidylcholine + H2O <=> 1-Acyl-sn-glycero-3-phosphocholine + (9Z,12Z,15Z)-Octadecatrienoic acid (R07859, EC 3.1.1.4). Catalysed by TAG lipase / steryl ester hydrolase / phospholipase A2 / LPA acyltransferase: HDN1F_03120.
* ADP <=> ATP. ATP + NDP <=> ADP + Nucleoside triphosphate (R00331, EC 2.7.4.6). Catalysed by nucleoside-diphosphate kinase: ndk (HDN1F_21740).
* L-Glutamate 5-semialdehyde <=> L-Glutamyl 5-phosphate. L-Glutamate 5-semialdehyde + Orthophosphate + NADP+ <=> L-Glutamyl 5-phosphate + NADPH + H+ (R03313, EC 1.2.1.41). Catalysed by glutamate-5-semialdehyde dehydrogenase: proA (HDN1F_04480).
* N-Acetyl-L-glutamate 5-semialdehyde <=> N-Acetyl-L-glutamate 5-phosphate. N-Acetyl-L-glutamate 5-semialdehyde + Orthophosphate + NADP+ <=> N-Acetyl-L-glutamate 5-phosphate + NADPH + H+ (R03443, EC 1.2.1.38). Catalysed by N-acetyl-gamma-glutamyl-phosphate reductase: argC (HDN1F_00280).
* L-Ornithine <=> Putrescine. L-Ornithine <=> Putrescine + CO2 (R00670, EC 4.1.1.17). Catalysed by ornithine decarboxylase: odc (HDN1F_12210).
* S-Adenosylmethioninamine + Putrescine <=> Spermidine. S-Adenosylmethioninamine + Putrescine <=> 5'-Methylthioadenosine + Spermidine (R01920, EC 2.5.1.16). Catalysed by spermidine synthase: speE (HDN1F_28020).
* sn-Glycerol 3-phosphate <=> Glycerone phosphate. sn-Glycerol 3-phosphate + NAD+ <=> Glycerone phosphate + NADH + H+ (R00842, EC 1.1.1.94). Catalysed by glycerol-3-phosphate dehydrogenase (NAD(P)+): gpsA (HDN1F_15890).
* sn-Glycerol 3-phosphate <=> Glycerone phosphate. sn-Glycerol 3-phosphate + NADP+ <=> Glycerone phosphate + NADPH + H+ (R00844, EC 1.1.1.94). Catalysed by glycerol-3-phosphate dehydrogenase (NAD(P)+): gpsA.
* sn-Glycerol 3-phosphate <=> Glycerone phosphate. sn-Glycerol 3-phosphate + FAD <=> Glycerone phosphate + FADH2 (R00848, EC 1.1.5.3). Catalysed by glycerol-3-phosphate dehydrogenase: glpD (HDN1F_32220), HDN1F_33950.
* sn-Glycerol 3-phosphate <=> 1-Acyl-sn-glycerol 3-phosphate. sn-Glycerol 3-phosphate + Acyl-CoA <=> 1-Acyl-sn-glycerol 3-phosphate + CoA (R00851, EC 2.3.1.15). Catalysed by glycerol-3-phosphate O-acyltransferase: plsB (HDN1F_28520).
* sn-Glycerol 3-phosphate <=> 1-Acyl-sn-glycerol 3-phosphate. Acyl phosphate + sn-Glycerol 3-phosphate <=> 1-Acyl-sn-glycerol 3-phosphate + Orthophosphate (R12241, EC 2.3.1.275). Catalysed by acyl phosphate:glycerol-3-phosphate acyltransferase: HDN1F_27590.
* D-Ribulose 5-phosphate <=> D-Xylulose 5-phosphate (R01529, EC 5.1.3.1). Catalysed by ribulose-phosphate 3-epimerase: rpe (HDN1F_20950).
* 2-Polyprenyl-6-methoxy-1,4-benzoquinone <=> 2-Polyprenyl-3-methyl-6-methoxy-1,4-benzoquinone. 2-Polyprenyl-6-methoxy-1,4-benzoquinone + S-Adenosyl-L-methionine <=> 2-Polyprenyl-3-methyl-6-methoxy-1,4-benzoquinone + S-Adenosyl-L-homocysteine (R08774). Catalysed by demethylmenaquinone methyltransferase / 2-methoxy-6-polyprenyl-1,4-benzoquinol methylase: ubiE.
* D-Fructose 1,6-bisphosphate <=> Glycerone phosphate + D-Glyceraldehyde 3-phosphate (R01068, EC 4.1.2.13). Catalysed by fructose-bisphosphate aldolase, class II: fba (HDN1F_36430).
* D-Glyceraldehyde 3-phosphate <=> Glycerone phosphate (R01015, EC 5.3.1.1). Catalysed by triosephosphate isomerase (TIM): tpiA (HDN1F_08610).
* D-Glyceraldehyde 3-phosphate <=> 3-Phospho-D-glyceroyl phosphate. D-Glyceraldehyde 3-phosphate + Orthophosphate + NAD+ <=> 3-Phospho-D-glyceroyl phosphate + NADH + H+ (R01061, EC 1.2.1.12). Catalysed by glyceraldehyde 3-phosphate dehydrogenase (phosphorylating): gap (HDN1F_15040), gap (HDN1F_33020), HDN1F_36450.
* D-Glyceraldehyde 3-phosphate + D-Fructose 6-phosphate <=> D-Erythrose 4-phosphate + D-Xylulose 5-phosphate. D-Fructose 6-phosphate + D-Glyceraldehyde 3-phosphate <=> D-Erythrose 4-phosphate + D-Xylulose 5-phosphate (R01067, EC 2.2.1.1). Catalysed by transketolase: tktA (HDN1F_36460).
* D-Glyceraldehyde 3-phosphate + Sedoheptulose 7-phosphate <=> D-Xylulose 5-phosphate + D-Ribose 5-phosphate. Sedoheptulose 7-phosphate + D-Glyceraldehyde 3-phosphate <=> D-Ribose 5-phosphate + D-Xylulose 5-phosphate (R01641, EC 2.2.1.1). Catalysed by transketolase: tktA.
* D-Ribose 5-phosphate <=> 5-Phospho-alpha-D-ribose 1-diphosphate. ATP + D-Ribose 5-phosphate <=> AMP + 5-Phospho-alpha-D-ribose 1-diphosphate (R01049, EC 2.7.6.1). Catalysed by ribose-phosphate pyrophosphokinase: HDN1F_14180, prsA (HDN1F_18520).
* D-Ribose 5-phosphate <=> D-Ribulose 5-phosphate (R01056, EC 5.3.1.6). Catalysed by ribose 5-phosphate isomerase A: rpiA (HDN1F_01180).
* D-Glyceraldehyde 3-phosphate + Sedoheptulose 7-phosphate <=> D-Erythrose 4-phosphate + D-Fructose 6-phosphate. Sedoheptulose 7-phosphate + D-Glyceraldehyde 3-phosphate <=> D-Erythrose 4-phosphate + D-Fructose 6-phosphate (R08575, EC 2.2.1.2). Catalysed by transaldolase: tal (HDN1F_33830).
* D-Fructose 6-phosphate <=> D-Fructose 1,6-bisphosphate. D-Fructose 1,6-bisphosphate + H2O <=> D-Fructose 6-phosphate + Orthophosphate (R00762, EC 3.1.3.11). Catalysed by fructose-1,6-bisphosphatase I: cbbfC (HDN1F_31890).
* 2-Oxoadipate <=> Glutaryl-CoA. 2-Oxoadipate + CoA + NAD+ <=> Glutaryl-CoA + CO2 + NADH + H+ (R01933, EC 1.2.1.-). Catalysed by dihydrolipoyl dehydrogenase: lpdG; 2-oxoglutarate dehydrogenase E2 component (dihydrolipoamide succinyltransferase): sucB.
* Glutaryl-CoA <=> Crotonoyl-CoA. Glutaryl-CoA + Electron-transferring flavoprotein <=> Crotonoyl-CoA + Reduced electron-transferring flavoprotein + CO2 (R02488, EC 1.3.8.6). Catalysed by glutaryl-CoA dehydrogenase: gcdH (HDN1F_31870).
* Indole <=> L-Tryptophan. L-Serine + Indole <=> L-Tryptophan + H2O (R00674, EC 4.2.1.20). Catalysed by tryptophan synthase alpha chain: trpA; tryptophan synthase beta chain: trpB1, trpB2.
* S-Adenosyl-L-methionine <=> S-Adenosylmethioninamine. S-Adenosyl-L-methionine + H+ <=> S-Adenosylmethioninamine + CO2 (R00178, EC 4.1.1.50). Catalysed by S-adenosylmethionine decarboxylase: speD (HDN1F_29260).
* meso-2,6-Diaminoheptanedioate <=> L-2-Amino-6-oxoheptanedioate. meso-2,6-Diaminoheptanedioate + NADP+ + H2O <=> L-2-Amino-6-oxoheptanedioate + Ammonia + NADPH + H+ (R02755, EC 1.4.1.16). Catalysed by diaminopimelate dehydrogenase: ddh (HDN1F_28820).
* L-Arginine <=> Agmatine. L-Arginine <=> Agmatine + CO2 (R00566, EC 4.1.1.19). Catalysed by arginine decarboxylase: HDN1F_28030.
* Agmatine <=> N1-[(S)-3-amino-3-carboxypropyl]agmatine. N1-[(S)-3-amino-3-carboxypropyl]agmatine + NADP+ + H2O <=> Agmatine + L-Aspartate 4-semialdehyde + NADPH + H+ (R13291, EC 1.5.1.55). Catalysed by carboxyaminopropylagmatine dehydrogenase: LYS1 (HDN1F_21040).
* N1-[(S)-3-amino-3-carboxypropyl]agmatine <=> N1-(3-Aminopropyl)agmatine. N1-[(S)-3-amino-3-carboxypropyl]agmatine <=> N1-(3-Aminopropyl)agmatine + CO2 (R13284, EC 4.1.1.127). Catalysed by carboxyaminopropylagmatine decarboxylase: nspC (HDN1F_21050).
* Prephenate <=> 3-(4-Hydroxyphenyl)pyruvate. Prephenate + NAD+ <=> 3-(4-Hydroxyphenyl)pyruvate + CO2 + NADH + H+ (R01728, EC 1.3.1.12). Catalysed by cyclohexadieny/prephenate dehydrogenase / 3-phosphoshikimate 1-carboxyvinyltransferase: aroO.
* Isocitrate <=> Oxalosuccinate. Isocitrate + NADP+ <=> Oxalosuccinate + NADPH + H+ (R01899, EC 1.1.1.42). Catalysed by isocitrate dehydrogenase: icd (HDN1F_15670), HDN1F_20390.
* Oxalosuccinate <=> 2-Oxoglutarate. Oxalosuccinate <=> 2-Oxoglutarate + CO2 (R00268, EC 1.1.1.42). Catalysed by isocitrate dehydrogenase: icd, HDN1F_20390.
* (S)-Malate <=> Fumarate. (S)-Malate <=> Fumarate + H2O (R01082, EC 4.2.1.2). Catalysed by fumarate hydratase, class I: HDN1F_32690; fumarate hydratase, class II: HDN1F_05710.
* D-Glucose 1-phosphate <=> alpha-D-Glucose 6-phosphate (R00959, EC 5.4.2.2). Catalysed by phosphomannomutase / phosphoglucomutase: manB.
* alpha-D-Glucose 6-phosphate <=> beta-D-Glucose 6-phosphate (R02739, EC 5.3.1.9). Catalysed by glucose-6-phosphate isomerase: pgi (HDN1F_34670).
* alpha-D-Glucose 6-phosphate <=> beta-D-Fructose 6-phosphate (R02740, EC 5.3.1.9). Catalysed by glucose-6-phosphate isomerase: pgi.
* alpha-D-Glucose 6-phosphate <=> D-Fructose 6-phosphate (R13199, EC 5.3.1.9). Catalysed by glucose-6-phosphate isomerase: pgi.
* D-Glucose 1-phosphate <=> D-Glucose 6-phosphate (R08639, EC 5.4.2.2). Catalysed by phosphomannomutase / phosphoglucomutase: manB.
* D-Glucose 6-phosphate <=> D-Fructose 6-phosphate (R00771, EC 5.3.1.9). Catalysed by glucose-6-phosphate isomerase: pgi.
* 1D-myo-Inositol 3-phosphate <=> myo-Inositol. 1D-myo-Inositol 3-phosphate + H2O <=> myo-Inositol + Orthophosphate (R01187, EC 3.1.3.25). Catalysed by myo-inositol-1(or 4)-monophosphatase: HDN1F_21680.
* L-Homoserine <=> O-Succinyl-L-homoserine. Succinyl-CoA + L-Homoserine <=> CoA + O-Succinyl-L-homoserine (R01777, EC 2.3.1.46). Catalysed by homoserine O-acetyltransferase/O-succinyltransferase: metX (HDN1F_01750).
* Succinate <=> Succinyl-CoA. ATP + Succinate + CoA <=> ADP + Orthophosphate + Succinyl-CoA (R00405, EC 6.2.1.5). Catalysed by succinyl-CoA synthetase alpha subunit: sucD (HDN1F_15640); succinyl-CoA synthetase beta subunit: sucC (HDN1F_15630).
* Succinate <=> Fumarate. Quinone + Succinate <=> Hydroquinone + Fumarate (R02164, EC 1.3.5.1). Catalysed by succinate dehydrogenase flavoprotein subunit: sdhA (HDN1F_05860); succinate dehydrogenase iron-sulfur subunit: sdhB (HDN1F_05870); succinate dehydrogenase cytochrome b subunit: sdhC (HDN1F_05840); succinate dehydrogenase membrane anchor subunit: sdhD (HDN1F_05850).
* L-Threonine <=> 2-Oxobutanoate. L-Threonine <=> 2-Oxobutanoate + Ammonia (R00996, EC 4.3.1.19). Catalysed by threonine dehydratase: ilvA.
* beta-Citronellol <=> (R)-(+)-Citronellal. beta-Citronellol + NAD+ <=> (R)-(+)-Citronellal + NADH + H+ (R10125, EC 1.1.1.-). Catalysed by citronellol/citronellal dehydrogenase: HDN1F_10730; citronellol/citronellal dehydrogenase: HDN1F_13190.
* Penicillin <=> 6-Aminopenicillanate. Penicillin + H2O <=> Carboxylate + 6-Aminopenicillanate (R02170, EC 3.5.1.11). Catalysed by penicillin G amidase: HDN1F_32320.
* Fe-coproporphyrin III <=> Coproporphyrin III. Fe-coproporphyrin III + 2 H+ <=> Coproporphyrin III + Fe2+ (R11329, EC 4.99.1.9). Catalysed by protoporphyrin/coproporphyrin ferrochelatase: hemH.
* Aminofructose 6-phosphate <=> Iminoerythrose 4-phosphate. Aminofructose 6-phosphate + D-Ribose 5-phosphate <=> Iminoerythrose 4-phosphate + Sedoheptulose 7-phosphate (R06590, EC 2.2.1.1). Catalysed by transketolase: tktA.
* AMP <=> ADP. ATP + AMP <=> 2 ADP (R00127, EC 2.7.4.3). Catalysed by adenylate kinase: adk (HDN1F_28470).
* IMP <=> 1-(5'-Phosphoribosyl)-5-formamido-4-imidazolecarboxamide. IMP + H2O <=> 1-(5'-Phosphoribosyl)-5-formamido-4-imidazolecarboxamide (R01127, EC 3.5.4.10). Catalysed by phosphoribosylaminoimidazolecarboxamide formyltransferase / IMP cyclohydrolase: purH (HDN1F_26450).
* IMP <=> Xanthosine 5'-phosphate. IMP + NAD+ + H2O <=> Xanthosine 5'-phosphate + NADH + H+ (R01130, EC 1.1.1.205). Catalysed by IMP dehydrogenase: guaB (HDN1F_22110).
* Xanthosine 5'-phosphate <=> Xanthine. Xanthosine 5'-phosphate + Diphosphate <=> Xanthine + 5-Phospho-alpha-D-ribose 1-diphosphate (R02142, EC 2.4.2.8). Catalysed by hypoxanthine phosphoribosyltransferase: HDN1F_12910.
* Xanthosine 5'-phosphate <=> Xanthosine. Xanthosine 5'-phosphate + H2O <=> Xanthosine + Orthophosphate (R02719, EC 3.1.3.5). Catalysed by 5'-nucleotidase: HDN1F_16760.
* Xanthosine <=> Xanthine. Xanthosine + Orthophosphate <=> Xanthine + alpha-D-Ribose 1-phosphate (R02297, EC 2.4.2.1). Catalysed by purine/pyrimidine-nucleoside phosphorylase: HDN1F_16130.
* Sulfate <=> Adenylyl sulfate. ATP + Sulfate <=> Diphosphate + Adenylyl sulfate (R00529, EC 2.7.7.4). Catalysed by sulfate adenylyltransferase: sat (HDN1F_06470).
* Ethanol <=> Acetaldehyde. Ethanol + NADP+ <=> Acetaldehyde + NADPH + H+ (R00746, EC 1.1.1.2). Catalysed by alcohol dehydrogenase (NADP+): yahK (HDN1F_22830).
* Ethanol <=> Acetaldehyde. Ethanol + NAD+ <=> Acetaldehyde + NADH + H+ (R00754, EC 1.1.1.1). Catalysed by alcohol dehydrogenase: HDN1F_20690; S-(hydroxymethyl)glutathione dehydrogenase / alcohol dehydrogenase: adhC (HDN1F_08500).
* 5-Phosphoribosylamine <=> 5-Phospho-alpha-D-ribose 1-diphosphate. 5-Phosphoribosylamine + Diphosphate + L-Glutamate <=> L-Glutamine + 5-Phospho-alpha-D-ribose 1-diphosphate + H2O (R01072, EC 2.4.2.14). Catalysed by amidophosphoribosyltransferase: purF (HDN1F_16340).
* L-Leucine <=> 4-Methyl-2-oxopentanoate. L-Leucine + 2-Oxoglutarate <=> 4-Methyl-2-oxopentanoate + L-Glutamate (R01090, EC 2.6.1.42). Catalysed by branched-chain amino acid aminotransferase: ilvE.
* Butanoyl-CoA <=> Crotonoyl-CoA. Butanoyl-CoA + NAD+ <=> Crotonoyl-CoA + NADH + H+ (R01171, EC 1.3.1.44). Catalysed by enoyl-[acyl-carrier protein] reductase / trans-2-enoyl-CoA reductase (NAD+): HDN1F_36160.
* Butanoyl-CoA <=> Crotonoyl-CoA. Butanoyl-CoA + FAD <=> FADH2 + Crotonoyl-CoA (R01175, EC 1.3.8.7). Catalysed by acyl-CoA dehydrogenase: HDN1F_02230, HDN1F_12580, HDN1F_14600, HDN1F_19800, HDN1F_22070, HDN1F_33600, HDN1F_36650.
* Apo-[acyl-carrier protein] <=> Acyl-carrier protein. CoA + Apo-[acyl-carrier protein] <=> Adenosine 3',5'-bisphosphate + Acyl-carrier protein (R01625, EC 2.7.8.7). Catalysed by holo-[acyl-carrier protein] synthase: acpS (HDN1F_09410).
* (S)-3-Hydroxybutanoyl-CoA <=> Acetoacetyl-CoA. (S)-3-Hydroxybutanoyl-CoA + NAD+ <=> Acetoacetyl-CoA + NADH + H+ (R01975, EC 1.1.1.35). Catalysed by 3-hydroxyacyl-CoA dehydrogenase / enoyl-CoA hydratase / 3-hydroxybutyryl-CoA epimerase: HDN1F_30400; 3-hydroxyacyl-CoA dehydrogenase / enoyl-CoA hydratase / 3-hydroxybutyryl-CoA epimerase / enoyl-CoA isomerase: fadB (HDN1F_10070).
* N-Acetylornithine <=> N-Acetyl-L-glutamate 5-semialdehyde. N-Acetylornithine + 2-Oxoglutarate <=> N-Acetyl-L-glutamate 5-semialdehyde + L-Glutamate (R02283, EC 2.6.1.11). Catalysed by acetylornithine/N-succinyldiaminopimelate aminotransferase: rocD (HDN1F_25240), argD (HDN1F_32260).
* Long-chain acyl-CoA <=> Long-chain alcohol. Long-chain acyl-CoA + 2 NADPH + 2 H+ <=> Long-chain alcohol + 2 NADP+ + CoA (R10104, EC 1.2.1.84). Catalysed by alcohol-forming fatty acyl-CoA reductase: HDN1F_27670; alcohol-forming fatty acyl-CoA reductase: HDN1F_32470.
* Long-chain alcohol <=> Wax ester. Long-chain acyl-CoA + Long-chain alcohol <=> CoA + Wax ester (R13459, EC 2.3.1.75). Catalysed by wax synthase / diacylglycerol O-acyltransferase: HDN1F_02520, HDN1F_11820, HDN1F_14550, HDN1F_27660, HDN1F_29500.
* (S)-3-Hydroxybutanoyl-CoA <=> Crotonoyl-CoA. (S)-3-Hydroxybutanoyl-CoA <=> Crotonoyl-CoA + H2O (R03026, EC 4.2.1.17). Catalysed by 3-hydroxyacyl-CoA dehydrogenase / enoyl-CoA hydratase / 3-hydroxybutyryl-CoA epimerase: HDN1F_30400; 3-hydroxyacyl-CoA dehydrogenase / enoyl-CoA hydratase / 3-hydroxybutyryl-CoA epimerase / enoyl-CoA isomerase: fadB.
* (S)-2-Methylbutanoyl-CoA <=> 2-Methylbut-2-enoyl-CoA. (S)-2-Methylbutanoyl-CoA + Acceptor <=> 2-Methylbut-2-enoyl-CoA + Reduced acceptor (R03172, EC 1.3.8.5, 1.3.8.7). Catalysed by acyl-CoA dehydrogenase: HDN1F_02230, HDN1F_12580, HDN1F_14600, HDN1F_19800, HDN1F_22070, HDN1F_33600, HDN1F_36650; short-chain 2-methylacyl-CoA dehydrogenase: acdH (HDN1F_19750).
* Links (S)-2-Methylbutanoyl-CoA and CoA. (S)-2-Methylbutanoyl-CoA + Enzyme N6-(dihydrolipoyl)lysine <=> CoA + [Dihydrolipoyllysine-residue (2-methylpropanoyl)transferase] S-(2-methylbutanoyl)dihydrolipoyllysine (R03174, EC 2.3.1.168). Catalysed by 2-oxoisovalerate dehydrogenase E2 component (dihydrolipoyl transacylase): HDN1F_09240.
* 5-Phosphoribosylamine <=> 5'-Phosphoribosylglycinamide. ATP + 5-Phosphoribosylamine + Glycine <=> ADP + Orthophosphate + 5'-Phosphoribosylglycinamide (R04144, EC 6.3.4.13). Catalysed by phosphoribosylamine---glycine ligase: purD (HDN1F_26440).
* 5'-Phosphoribosylglycinamide <=> 5'-Phosphoribosyl-N-formylglycinamide. 10-Formyltetrahydrofolate + 5'-Phosphoribosylglycinamide <=> Tetrahydrofolate + 5'-Phosphoribosyl-N-formylglycinamide (R04325, EC 2.1.2.2). Catalysed by phosphoribosylglycinamide formyltransferase 1: purN (HDN1F_32540).
* 5'-Phosphoribosyl-N-formylglycinamide <=> 2-(Formamido)-N1-(5'-phosphoribosyl)acetamidine. ATP + 5'-Phosphoribosyl-N-formylglycinamide + L-Glutamine + H2O <=> ADP + Orthophosphate + 2-(Formamido)-N1-(5'-phosphoribosyl)acetamidine + L-Glutamate (R04463, EC 6.3.5.3). Catalysed by phosphoribosylformylglycinamidine synthase: purL (HDN1F_22290).
* 2-(Formamido)-N1-(5'-phosphoribosyl)acetamidine <=> Aminoimidazole ribotide. ATP + 2-(Formamido)-N1-(5'-phosphoribosyl)acetamidine <=> ADP + Orthophosphate + Aminoimidazole ribotide (R04208, EC 6.3.3.1). Catalysed by phosphoribosylformylglycinamidine cyclo-ligase: purM (HDN1F_32550).
* 5-Carboxyamino-1-(5-phospho-D-ribosyl)imidazole <=> 1-(5-Phospho-D-ribosyl)-5-amino-4-imidazolecarboxylate (R07405, EC 5.4.99.18). Catalysed by 5-(carboxyamino)imidazole ribonucleotide mutase: purE (HDN1F_00610).
* 1-(5-Phospho-D-ribosyl)-5-amino-4-imidazolecarboxylate <=> 1-(5'-Phosphoribosyl)-5-amino-4-(N-succinocarboxamide)-imidazole. ATP + 1-(5-Phospho-D-ribosyl)-5-amino-4-imidazolecarboxylate + L-Aspartate <=> ADP + Orthophosphate + 1-(5'-Phosphoribosyl)-5-amino-4-(N-succinocarboxamide)-imidazole (R04591, EC 6.3.2.6). Catalysed by phosphoribosylaminoimidazole-succinocarboxamide synthase: purC (HDN1F_32970).
* 1-(5'-Phosphoribosyl)-5-amino-4-(N-succinocarboxamide)-imidazole <=> 1-(5'-Phosphoribosyl)-5-amino-4-imidazolecarboxamide. 1-(5'-Phosphoribosyl)-5-amino-4-(N-succinocarboxamide)-imidazole <=> Fumarate + 1-(5'-Phosphoribosyl)-5-amino-4-imidazolecarboxamide (R04559, EC 4.3.2.2). Catalysed by adenylosuccinate lyase: purB (HDN1F_34420).
* 1-(5'-Phosphoribosyl)-5-amino-4-imidazolecarboxamide <=> 1-(5'-Phosphoribosyl)-5-formamido-4-imidazolecarboxamide. 10-Formyltetrahydrofolate + 1-(5'-Phosphoribosyl)-5-amino-4-imidazolecarboxamide <=> Tetrahydrofolate + 1-(5'-Phosphoribosyl)-5-formamido-4-imidazolecarboxamide (R04560, EC 2.1.2.3). Catalysed by phosphoribosylaminoimidazolecarboxamide formyltransferase / IMP cyclohydrolase: purH.
* (2S,3S)-3-Hydroxy-2-methylbutanoyl-CoA <=> 2-Methylacetoacetyl-CoA. (2S,3S)-3-Hydroxy-2-methylbutanoyl-CoA + NAD+ <=> 2-Methylacetoacetyl-CoA + NADH + H+ (R04203, EC 1.1.1.178, 1.1.1.35). Catalysed by 3-hydroxyacyl-CoA dehydrogenase / enoyl-CoA hydratase / 3-hydroxybutyryl-CoA epimerase: HDN1F_30400; 3-hydroxyacyl-CoA dehydrogenase / enoyl-CoA hydratase / 3-hydroxybutyryl-CoA epimerase / enoyl-CoA isomerase: fadB; 3-hydroxyacyl-CoA dehydrogenase / 3-hydroxy-2-methylbutyryl-CoA dehydrogenase: hadH2 (HDN1F_11030).
* (2S,3S)-3-Hydroxy-2-methylbutanoyl-CoA <=> 2-Methylbut-2-enoyl-CoA. (2S,3S)-3-Hydroxy-2-methylbutanoyl-CoA <=> 2-Methylbut-2-enoyl-CoA + H2O (R04204, EC 4.2.1.17). Catalysed by 3-hydroxyacyl-CoA dehydrogenase / enoyl-CoA hydratase / 3-hydroxybutyryl-CoA epimerase: HDN1F_30400; 3-hydroxyacyl-CoA dehydrogenase / enoyl-CoA hydratase / 3-hydroxybutyryl-CoA epimerase / enoyl-CoA isomerase: fadB.
* 2-Octaprenyl-6-methoxy-1,4-benzoquinone <=> 2-Octaprenyl-3-methyl-6-methoxy-1,4-benzoquinone. 2-Octaprenyl-6-methoxy-1,4-benzoquinone + S-Adenosyl-L-methionine <=> 2-Octaprenyl-3-methyl-6-methoxy-1,4-benzoquinone + S-Adenosyl-L-homocysteine (R04990). Catalysed by demethylmenaquinone methyltransferase / 2-methoxy-6-polyprenyl-1,4-benzoquinol methylase: ubiE.
* 2-Octaprenyl-3-methyl-5-hydroxy-6-methoxy-1,4-benzoquinone <=> Ubiquinone-8. 2-Octaprenyl-3-methyl-5-hydroxy-6-methoxy-1,4-benzoquinone + S-Adenosyl-L-methionine <=> Ubiquinone-8 + S-Adenosyl-L-homocysteine (R05614, EC 2.1.1.64). Catalysed by 2-polyprenyl-6-hydroxyphenyl methylase / 3-demethylubiquinone-9 3-methyltransferase: ubiG.
* Dihydro-heme d1 <=> Heme d1. Dihydro-heme d1 + Acceptor <=> Heme d1 + Reduced acceptor (R12698). Catalysed by dihydro-heme d1 dehydrogenase: nirN (HDN1F_37000).
* UDP-glucose <=> D-Glucose 1-phosphate. UTP + D-Glucose 1-phosphate <=> Diphosphate + UDP-glucose (R00289, EC 2.7.7.9). Catalysed by UTP--glucose-1-phosphate uridylyltransferase: galU (HDN1F_34660).
* (S)-3-Methyl-2-oxopentanoic acid + Enzyme N6-(lipoyl)lysine <=> [Dihydrolipoyllysine-residue (2-methylpropanoyl)transferase] S-(2-methylbutanoyl)dihydrolipoyllysine + CO2 (R04225, EC 1.2.4.4). Catalysed by 2-oxoisovalerate dehydrogenase E1 component subunit alpha: pdhA (HDN1F_09260); 2-oxoisovalerate dehydrogenase E1 component subunit beta: HDN1F_09250.
* Enzyme N6-(dihydrolipoyl)lysine + NAD+ <=> Enzyme N6-(lipoyl)lysine + NADH + H+ (R07618, EC 1.8.1.4). Catalysed by dihydrolipoyl dehydrogenase: lpdG.

Other genes on the map:
* plsX (HDN1F_33280): Fatty acid/phospholipid synthesis protein [K03621; EC 2.3.1.274]
* HDN1F_33070: Carbon-nitrogen hydrolase [K12251; EC 3.5.1.53]

Modules complete in this genome:
* Lysine biosynthesis, DAP aminotransferase pathway, aspartate => lysine (M00527)
* Valine/isoleucine biosynthesis, pyruvate => valine / 2-oxobutanoate => isoleucine (M00019)
* Shikimate pathway, phosphoenolpyruvate + erythrose-4P => chorismate (M00022)
* Tryptophan biosynthesis, chorismate => tryptophan (M00023)
* Phenylalanine biosynthesis, chorismate => phenylpyruvate => phenylalanine (M00024)
* Riboflavin biosynthesis, plants and bacteria, GTP => riboflavin/FMN/FAD (M00125)
* Histidine biosynthesis, PRPP => histidine (M00026)
* Tyrosine biosynthesis, chorismate => arogenate => tyrosine (M00040)
* Glyoxylate cycle (M00012)
* Threonine biosynthesis, aspartate => homoserine => threonine (M00018)
* Heme biosynthesis, plants and bacteria, glutamate => heme (M00121)
* Leucine biosynthesis, 2-oxoisovalerate => 2-oxoisocaproate (M00432)
* Siroheme biosynthesis, glutamyl-tRNA => siroheme (M00846)
* dTDP-L-Rha biosynthesis, Glc-1P => dTDP-L-Rha (M00793)

Related pathways:
* Glycolysis / Gluconeogenesis; Citrate cycle (TCA cycle); Pentose phosphate pathway; Ascorbate and aldarate metabolism; Steroid biosynthesis; Ubiquinone and other terpenoid-quinone biosynthesis; Arginine biosynthesis; Purine metabolism; Alanine, aspartate and glutamate metabolism; Glycine, serine and threonine metabolism; Monobactam biosynthesis; Cysteine and methionine metabolism; Valine, leucine and isoleucine degradation; Valine, leucine and isoleucine biosynthesis; Lysine biosynthesis; Carbapenem biosynthesis; Histidine metabolism; Tryptophan metabolism; Phenylalanine, tyrosine and tryptophan biosynthesis; Novobiocin biosynthesis; Cyanoamino acid metabolism; Starch and sucrose metabolism; Streptomycin biosynthesis; Polyketide sugar unit biosynthesis; Acarbose and validamycin biosynthesis; Glycerophospholipid metabolism; alpha-Linolenic acid metabolism; Glyoxylate and dicarboxylate metabolism; Butanoate metabolism; Riboflavin metabolism; Pantothenate and CoA biosynthesis; Porphyrin metabolism; Terpenoid backbone biosynthesis; Biosynthesis of various plant secondary metabolites; Biosynthesis of vancomycin group antibiotics
